glycogen biosynthesis III (from alpha-maltose 1-phosphate) in an organism or community that the file does not name
Subsystem of MAGs_co_7478 (ParkinsonLab/ChickenGIT_modeling), a genome-scale metabolic model of an organism or community that the file does not name. It holds 10 reactions and 3 genes.

reaction | equation | compartment | EC | gene rule | PMID
alpha-D-Glucose 1-phosphate 1,6-phosphomutase | Glucose-1-phosphate ⇌ D-glucose-6-phosphate | cytosol | 5.4.2.2, 2.7.5.1 | MAGs_co_7478_fna15_1874_3337 | -
D-Ribose 1,5-phosphomutase | Ribose 1-phosphate ⇌ ribose-5-phosphate | cytosol | 5.4.2.2, 2.7.5.1 | MAGs_co_7478_fna15_1874_3337 | -
Maltose alpha-D-glucosylmutase | Maltose ⇌ TRHL | cytosol | 5.4.99.16 | MAGs_co_7478_fna1_22490_23869 | -
Maltose alpha-D-glucosylmutase | alpha-Maltose ⇌ TRHL | cytosol | 5.4.99.16 | MAGs_co_7478_fna1_22490_23869 | -
Maltose alpha-D-glucosylmutase | beta-Maltose ⇌ TRHL | cytosol | 5.4.99.16 | MAGs_co_7478_fna1_22490_23869 | -
alpha-D-Hexose 1-phosphate 1,6-phosphomutase | alpha-D-Hexose 1-phosphate ⇌ alpha-D-Hexose 6-phosphate | cytosol | 5.4.2.2, 2.7.5.1 | MAGs_co_7478_fna15_1874_3337 | -
1,4-alpha-glucan branching enzyme (glycogen -> bglycogen) | branching glycogen → Glycogen | cytosol | 2.4.1.18 | MAGs_co_7478_fna61_6187_4643 | -
1,4-alpha-glucan branching enzyme | Amylose ⇌ Glycogen | cytosol | 2.4.1.18 | MAGs_co_7478_fna61_6187_4643 | -
alpha-D-glucose 1,6-phosphomutase | Glucose-1-phosphate ⇌ beta-D-Glucose 6-phosphate | cytosol | 5.4.2.2, 2.7.5.1 | MAGs_co_7478_fna15_1874_3337 | -
D-Ribose 1,5-phosphomutase | Ribose 1-phosphate ⇌ alpha-D-Ribose 5-phosphate | cytosol | 5.4.2.2, 2.7.5.1 | MAGs_co_7478_fna15_1874_3337 | -